One subsystem of Coproplasma_avistercoris_corn_gapFilled_adapted (ParkinsonLab/Chicken_microbiome), a genome-scale metabolic model of an organism or community that the file does not name: 4 reactions and 20 genes.

1. ATP phosphohydrolase (protein-secreting), EC 7.6.2.2, 3.6.3.44
   H2O + ATP => H+ + ADP + Phosphate  (cytosol)
   Genes: (k141_172_1457_2857 or k141_716_3761_5248) and k141_177_1762_3381 and (k141_177_6_1430 or k141_202_537_1667 or k141_256_3002_1422 or k141_273_8551_6809 or k141_273_10283_8508 or k141_273_6746_5175 or k141_571_4805_6595 or k141_571_3313_4800 or k141_624_7_1725 or k141_715_12418_10640 or k141_715_10650_8803 or k141_742_20901_21617) and (k141_374_1536_781 or k141_397_3778_4881 or k141_736_1417_323) and k141_716_6336_7718 and k141_716_5435_6322

2. Teichoic acid (unsubstituted) export, EC 7.5.2.4, 3.6.3.40
   Prenol-45n teichoic acid + Peptidoglycan polymer (n-1 subunits) <=> H+ + Undecaprenylphosphate + glycerol teichoic acid (n=45), linked, unsubstituted  (cytosol)
   Genes: k141_742_20901_21617

3. Teichoic acid (glucose substituted) export, EC 7.5.2.4, 3.6.3.40
   Peptidoglycan polymer (n-1 subunits) + Prenol-45n teichoic acid-glucose substituted <=> H+ + Undecaprenylphosphate + glycerol teichoic acid (n=45), linked, glucose substituted  (cytosol)
   Genes: k141_742_20901_21617

4. Teichoic acid (D-alanine substituted) export, EC 7.5.2.4, 3.6.3.40
   Peptidoglycan polymer (n-1 subunits) + Prenol-45n teichoic acid-alanine substituted <=> H+ + Undecaprenylphosphate + glycerol teichoic acid (n=45), linked, D-ala substituted  (cytosol)
   Genes: k141_742_20901_21617

Genes: k141_172_1457_2857, k141_716_3761_5248, k141_177_1762_3381, k141_177_6_1430, k141_202_537_1667, k141_256_3002_1422, k141_273_8551_6809, k141_273_10283_8508, k141_273_6746_5175, k141_571_4805_6595, k141_571_3313_4800, k141_624_7_1725, k141_715_12418_10640, k141_715_10650_8803, k141_742_20901_21617, k141_374_1536_781, k141_397_3778_4881, k141_736_1417_323, k141_716_6336_7718, k141_716_5435_6322

Subsystem: poly(glycerol phosphate) wall teichoic acid biosynthesis